Lysine degradation - Mycobacterium avium subsp. paratuberculosis K-10
KEGG pathway mpa00310
Organism: Mycobacterium avium subsp. paratuberculosis K-10 (Prokaryotes > Bacteria > Actinomycetota > Mycobacterium)
Projected from a reference pathway through KEGG orthologs, so not all of it need apply to this organism.
Class: Metabolism > Amino acid metabolism

Reactions
* 5-Aminopentanoate <=> 5-Oxopentanoate. 5-Aminopentanoate + 2-Oxoglutarate <=> 5-Oxopentanoate + L-Glutamate (R02274, EC 2.6.1.48). Catalysed by 4-aminobutyrate aminotransferase / (S)-3-amino-2-methylpropionate transaminase / 5-aminovalerate transaminase: gabT (MAP_1041c).
* 5-Oxopentanoate <=> Glutarate. 5-Oxopentanoate + NAD+ + H2O <=> Glutarate + NADH + H+ (R02401, EC 1.2.1.20). Catalysed by succinate-semialdehyde dehydrogenase / glutarate-semialdehyde dehydrogenase: gabD2 (MAP_3673c).
* Glutaryl-CoA => Crotonoyl-CoA. Glutaryl-CoA + Electron-transferring flavoprotein <=> Crotonoyl-CoA + Reduced electron-transferring flavoprotein + CO2 (R02488, EC 1.3.8.6). Catalysed by glutaryl-CoA dehydrogenase: fadE7 (MAP_3878c).
* Crotonoyl-CoA => (S)-3-Hydroxybutanoyl-CoA. (S)-3-Hydroxybutanoyl-CoA <=> Crotonoyl-CoA + H2O (R03026, EC 4.2.1.17). Catalysed by enoyl-CoA hydratase: echA8 (MAP_1017c), echA12 (MAP_1197), echA14 (MAP_2306), echA17 (MAP_3087c); 3-hydroxyacyl-CoA dehydrogenase / enoyl-CoA hydratase / 3-hydroxybutyryl-CoA epimerase: fadB (MAP_0790), fadB (MAP_1715).
* (S)-3-Hydroxybutanoyl-CoA <=> Acetoacetyl-CoA. (S)-3-Hydroxybutanoyl-CoA + NAD+ <=> Acetoacetyl-CoA + NADH + H+ (R01975, EC 1.1.1.35). Catalysed by 3-hydroxyacyl-CoA dehydrogenase / enoyl-CoA hydratase / 3-hydroxybutyryl-CoA epimerase: fadB.
* Acetoacetyl-CoA => Acetyl-CoA. 2 Acetyl-CoA <=> CoA + Acetoacetyl-CoA (R00238, EC 2.3.1.16, 2.3.1.9). Catalysed by acetyl-CoA C-acetyltransferase: fadA6 (MAP_0510), fadA5 (MAP_0521c), MAP_0542c, MAP_0686, fadA (MAP_0789), MAP_0898, MAP_1021c, MAP_1577, fadA (MAP_1714), MAP_2060c, MAP_2384, fadA3 (MAP_2407c), fadA4 (MAP_2436c), fadA2 (MAP_3693).
* L-2-Aminoadipate 6-semialdehyde <=> L-2-Aminoadipate (R13037). Catalysed by L-aminoadipate-semialdehyde dehydrogenase: aldB (MAP_3413).
* Enzyme N6-(dihydrolipoyl)lysine => Enzyme N6-(lipoyl)lysine. Enzyme N6-(dihydrolipoyl)lysine + NAD+ <=> Enzyme N6-(lipoyl)lysine + NADH + H+ (R07618, EC 1.8.1.4). Catalysed by dihydrolipoyl dehydrogenase: MAP_3956.
* 4-Trimethylammoniobutanal => 4-Trimethylammoniobutanoate. 4-Trimethylammoniobutanal + NAD+ + H2O <=> 4-Trimethylammoniobutanoate + NADH + H+ (R03283, EC 1.2.1.3). Catalysed by aldehyde dehydrogenase (NAD+): aldA (MAP_0602), aldA (MAP_0755), MAP_1658, MAP_2338, MAP_2583c, MAP_2648c, MAP_3513, MAP_3566, MAP_3662c.
